# Pentose phosphate pathway - Escherichia coli clone D i14
KEGG pathway elc00030
Organism: Escherichia coli clone D i14 (Prokaryotes > Bacteria > Enterobacteria > Escherichia)
The steps and any description are KEGG's general ones. This genome's genes are matched to them by orthology.
Class: Metabolism > Carbohydrate metabolism

The pentose phosphate pathway is a process of glucose turnover that produces NADPH as reducing equivalents and pentoses as essential parts of nucleotides. There are two different phases in the pathway. One is irreversible oxidative phase in which glucose-6P is converted to ribulose-5P by oxidative decarboxylation, and NADPH is generated. The other is reversible non-oxidative phase in which phosphorylated sugars are interconverted to generate xylulose-5P, ribulose-5P, and ribose-5P. Phosphoribosyl pyrophosphate (PRPP) formed from ribose-5P is an activated compound used in the biosynthesis of histidine and purine/pyrimidine nucleotides. This pathway map also shows the Entner-Doudoroff pathway where 6-P-gluconate is dehydrated and then cleaved into pyruvate and glyceraldehyde-3P.

[Pentose phosphate pathway (Pentose phosphate cycle) (module M00004, complete in this genome)]
1) beta-D-Glucose 6-phosphate => D-Glucono-1,5-lactone 6-phosphate. beta-D-Glucose 6-phosphate + NADP+ <=> D-Glucono-1,5-lactone 6-phosphate + NADPH + H+ (R02736, EC 1.1.1.363, 1.1.1.49). Catalysed by glucose-6-phosphate 1-dehydrogenase: zwf (i14_2081). Alternatively: beta-D-Glucose 6-phosphate + NAD+ <=> D-Glucono-1,5-lactone 6-phosphate + NADH + H+ (R10907, EC 1.1.1.363). Catalysed by glucose-6-phosphate 1-dehydrogenase: zwf.
2) D-Glucono-1,5-lactone 6-phosphate => 6-Phospho-D-gluconate. D-Glucono-1,5-lactone 6-phosphate + H2O <=> 6-Phospho-D-gluconate (R02035, EC 3.1.1.31). Catalysed by 6-phosphogluconolactonase: ybhE (i14_0811).
3) 6-Phospho-D-gluconate => D-Ribulose 5-phosphate. 6-Phospho-D-gluconate + NADP+ <=> D-Ribulose 5-phosphate + CO2 + NADPH + H+ (R01528, EC 1.1.1.44). Catalysed by 6-phosphogluconate dehydrogenase: gnd (i14_2356). Alternatively: 6-Phospho-D-gluconate + NAD+ <=> D-Ribulose 5-phosphate + CO2 + NADH + H+ (R10221, EC 1.1.1.343). Catalysed by 6-phosphogluconate dehydrogenase: gnd.
4) D-Ribulose 5-phosphate <=> D-Xylulose 5-phosphate (R01529, EC 5.1.3.1). Catalysed by ribulose-phosphate 3-epimerase: rpe (i14_3828).
5) From the product of step 3: D-Ribulose 5-phosphate <=> D-Ribose 5-phosphate. D-Ribose 5-phosphate <=> D-Ribulose 5-phosphate (R01056, EC 5.3.1.6). Catalysed by ribose 5-phosphate isomerase A: rpiA (i14_3215); ribose 5-phosphate isomerase B: rpiB (i14_4679).
6) D-Ribose 5-phosphate + D-Xylulose 5-phosphate <=> Sedoheptulose 7-phosphate + D-Glyceraldehyde 3-phosphate. Sedoheptulose 7-phosphate + D-Glyceraldehyde 3-phosphate <=> D-Ribose 5-phosphate + D-Xylulose 5-phosphate (R01641, EC 2.2.1.1). Catalysed by transketolase: tktB (i14_2787), tktA (i14_3239), i14_4354.
7) Sedoheptulose 7-phosphate + D-Glyceraldehyde 3-phosphate <=> D-Erythrose 4-phosphate + D-Fructose 6-phosphate (R08575, EC 2.2.1.2). Catalysed by transaldolase: talB (i14_0008), talA (i14_2786).
8) D-Erythrose 4-phosphate + D-Xylulose 5-phosphate <=> D-Fructose 6-phosphate + D-Glyceraldehyde 3-phosphate. D-Fructose 6-phosphate + D-Glyceraldehyde 3-phosphate <=> D-Erythrose 4-phosphate + D-Xylulose 5-phosphate (R01067, EC 2.2.1.1). Catalysed by transketolase: tktB, tktA, i14_4354.
9) D-Fructose 6-phosphate <=> alpha-D-Glucose 6-phosphate. alpha-D-Glucose 6-phosphate <=> D-Fructose 6-phosphate (R13199, EC 5.3.1.9). Catalysed by glucose-6-phosphate isomerase: pgi (i14_4580).
10) alpha-D-Glucose 6-phosphate <=> beta-D-Glucose 6-phosphate (R02739, EC 5.3.1.9). Catalysed by glucose-6-phosphate isomerase: pgi.

[Entner-Doudoroff pathway, glucose-6P => glyceraldehyde-3P + pyruvate (module M00008, complete in this genome)]
1) beta-D-Glucose 6-phosphate => D-Glucono-1,5-lactone 6-phosphate. Reaction R02736 (zwf), as in step 1 of module M00004.
2) D-Glucono-1,5-lactone 6-phosphate => 6-Phospho-D-gluconate. Reaction R02035 (ybhE), as in step 2 of module M00004.
3) 6-Phospho-D-gluconate => 2-Dehydro-3-deoxy-6-phospho-D-gluconate. 6-Phospho-D-gluconate <=> 2-Dehydro-3-deoxy-6-phospho-D-gluconate + H2O (R02036, EC 4.2.1.12). Catalysed by phosphogluconate dehydratase: edd (i14_2080).
4) 2-Dehydro-3-deoxy-6-phospho-D-gluconate <=> D-Glyceraldehyde 3-phosphate + Pyruvate (R05605, EC 4.1.2.14). Catalysed by 2-dehydro-3-deoxyphosphogluconate aldolase / (4S)-4-hydroxy-2-oxoglutarate aldolase: eda (i14_2079).

[Formaldehyde assimilation, ribulose monophosphate pathway (module M00345, partly present)]
1) D-Ribulose 5-phosphate + Formaldehyde <=> D-arabino-Hex-3-ulose 6-phosphate. Reaction R05338. No gene is listed for this step.
2) D-arabino-Hex-3-ulose 6-phosphate <=> D-Fructose 6-phosphate (R05339, EC 5.3.1.27). Catalysed by 6-phospho-3-hexuloisomerase: i14_4352.
3) D-Fructose 6-phosphate => D-Fructose 1,6-bisphosphate. ATP + D-Fructose 6-phosphate <=> ADP + D-Fructose 1,6-bisphosphate (R00756, EC 2.7.1.11). Catalysed by 6-phosphofructokinase 1: pfkA (i14_4461); 6-phosphofructokinase 2: pfkB (i14_1943).
4) D-Fructose 1,6-bisphosphate <=> D-Glyceraldehyde 3-phosphate. D-Fructose 1,6-bisphosphate <=> Glycerone phosphate + D-Glyceraldehyde 3-phosphate (R01068, EC 4.1.2.13). Catalysed by fructose-bisphosphate aldolase, class II: fba (i14_3224), i14_4145, i14_4146; fructose-bisphosphate aldolase, class I: i14_2423.

[Further reactions]
- D-Ribose 5-phosphate <=> 5-Phospho-alpha-D-ribose 1-diphosphate. ATP + D-Ribose 5-phosphate <=> AMP + 5-Phospho-alpha-D-ribose 1-diphosphate (R01049, EC 2.7.6.1). Catalysed by ribose-phosphate pyrophosphokinase: prsA (i14_1495).
- 2-Dehydro-3-deoxy-D-gluconate => 2-Dehydro-3-deoxy-6-phospho-D-gluconate. ATP + 2-Dehydro-3-deoxy-D-gluconate <=> ADP + 2-Dehydro-3-deoxy-6-phospho-D-gluconate (R01541, EC 2.7.1.45). Catalysed by 2-dehydro-3-deoxygluconokinase: kdgK (i14_4007).
- D-Fructose 1,6-bisphosphate => D-Fructose 6-phosphate. D-Fructose 1,6-bisphosphate + H2O <=> D-Fructose 6-phosphate + Orthophosphate (R00762, EC 3.1.3.11). Catalysed by fructose-1,6-bisphosphatase II: glpX (i14_4470); fructose-1,6-bisphosphatase I: fbp (i14_4832).
- alpha-D-Glucose 6-phosphate <=> beta-D-Fructose 6-phosphate (R02740, EC 5.3.1.9). Catalysed by glucose-6-phosphate isomerase: pgi.
- D-Gluconic acid => 6-Phospho-D-gluconate. ATP + D-Gluconic acid <=> ADP + 6-Phospho-D-gluconate (R01737, EC 2.7.1.12). Catalysed by gluconokinase: gntK (i14_3896), idnK (i14_4872).
- D-Gluconic acid <=> 2-Keto-D-gluconic acid. D-Gluconic acid + NADP+ <=> 2-Keto-D-gluconic acid + NADPH + H+ (R01739, EC 1.1.1.215). Catalysed by glyoxylate/hydroxypyruvate/2-ketogluconate reductase: yiaE (i14_4039).
- D-Ribose <=> D-Ribose 5-phosphate. ATP + D-Ribose <=> ADP + D-Ribose 5-phosphate (R01051, EC 2.7.1.15). Catalysed by ribokinase: i14_0319, rbsK (i14_4271).
- alpha-D-Ribose 1-phosphate <=> D-Ribose 5-phosphate (R01057, EC 5.4.2.2, 5.4.2.7). Catalysed by phosphoglucomutase: pgm (i14_0744); phosphopentomutase: yhfW (i14_3822), deoB (i14_4980).
- 2-Deoxy-D-ribose 1-phosphate <=> 2-Deoxy-D-ribose 5-phosphate (R02749, EC 5.4.2.7). Catalysed by phosphopentomutase: yhfW, deoB.
- 2-Deoxy-D-ribose 5-phosphate <=> D-Glyceraldehyde 3-phosphate. 2-Deoxy-D-ribose 5-phosphate <=> D-Glyceraldehyde 3-phosphate + Acetaldehyde (R01066, EC 4.1.2.4). Catalysed by deoxyribose-phosphate aldolase: deoC (i14_4978).
- Deoxyribose <=> 2-Deoxy-D-ribose 5-phosphate. 2-Deoxy-D-ribose 5-phosphate + ADP <=> Deoxyribose + ATP (R02750, EC 2.7.1.15, 2.7.1.229). Catalysed by ribokinase: i14_0319, rbsK.
- D-Glucose => D-Glucono-1,5-lactone. D-Glucose + Ubiquinone <=> D-Glucono-1,5-lactone + Ubiquinol (R06620, EC 1.1.5.2). Catalysed by quinoprotein glucose dehydrogenase: gcd (i14_0140).
- D-Ribose 1,5-bisphosphate => 5-Phospho-alpha-D-ribose 1-diphosphate. D-Ribose 1,5-bisphosphate + ATP <=> 5-Phospho-alpha-D-ribose 1-diphosphate + ADP (R06836, EC 2.7.4.23). Catalysed by ribose 1,5-bisphosphokinase: phnN (i14_4683).

[Compounds on the reference map, across all species]
Pyruvate; D-Glucose; D-Fructose 6-phosphate; D-Ribose 5-phosphate; D-Glyceraldehyde 3-phosphate; 5-Phospho-alpha-D-ribose 1-diphosphate; D-Ribose; 3-Phospho-D-glycerate; D-Glucono-1,5-lactone; D-Ribulose 5-phosphate; 2-Dehydro-3-deoxy-D-gluconate; beta-D-Glucose; D-Xylulose 5-phosphate; D-Gluconic acid; D-Glycerate; D-Erythrose 4-phosphate; 6-Phospho-D-gluconate; D-Fructose 1,6-bisphosphate; D-Glyceraldehyde; alpha-D-Ribose 1-phosphate; 2-Phospho-D-glycerate; alpha-D-Glucose 6-phosphate; 2-Deoxy-D-ribose 1-phosphate; 2-Deoxy-D-ribose 5-phosphate; D-Ribose 1,5-bisphosphate; beta-D-Glucose 6-phosphate; D-Ribulose 1,5-bisphosphate; 6-Phospho-2-dehydro-D-gluconate; D-Glucono-1,5-lactone 6-phosphate; Deoxyribose; Sedoheptulose; 2-Amino-2-deoxy-D-gluconate; 2-Dehydro-3-deoxy-6-phospho-D-gluconate; Sedoheptulose 7-phosphate; D-arabino-Hex-3-ulose 6-phosphate; 2-Keto-D-gluconic acid; D-Glucosaminate-6-phosphate

[Modules complete in this genome]
- Glucuronate degradation, glucuronate => pyruvate + glyceraldehyde-3P (M00061)
- Pentose phosphate pathway (Pentose phosphate cycle) (M00004)
- PRPP biosynthesis, ribose-5P => PRPP (M00005)
- Pentose phosphate pathway, oxidative phase, glucose-6P => ribulose-5P (M00006)
- Pentose phosphate pathway, non-oxidative phase, fructose-6P => ribose-5P (M00007)
- Entner-Doudoroff pathway, glucose-6P => glyceraldehyde-3P + pyruvate (M00008)
- Galacturonate degradation, bacteria, galacturonate => pyruvate + glyceraldehyde-3P (M00631)

[Related pathways]
- Glycolysis / Gluconeogenesis; Pentose and glucuronate interconversions; Galactose metabolism; Purine metabolism; Pyrimidine metabolism; Histidine metabolism; Glyoxylate and dicarboxylate metabolism; Vitamin B6 metabolism
